One subsystem of AGORA 1.03 Bacillus timonensis 10403023, a genome-scale metabolic model of Bacillus timonensis 10403023: 4 reactions and 8 genes.

reaction | equation | compartment | EC | gene rule | PMID
Aminobutyraldehyde Dehydrogenase | 4-Aminobutanal + Water + Nicotinamide adenine dinucleotide => 4-Aminobutanoate + 2 proton + Nicotinamide adenine dinucleotide - reduced | cytosol | 1.2.1.-, 1.2.1.19, 1.2.1.3 | (g.23344.CDS.1434 or g.23344.CDS.1916 or g.23344.CDS.1352 or g.23344.CDS.226) or g.23344.CDS.733 | -
4-Aminobutyraldehyde:nad[c]+ oxidoreductase | 4-Aminobutanal + Water + Nicotinamide adenine dinucleotide phosphate <=> 4-Aminobutanoate + 2 proton + Nicotinamide adenine dinucleotide phosphate - reduced | cytosol | - | g.23344.CDS.1916 or g.23344.CDS.1434 or g.23344.CDS.226 or g.23344.CDS.1352 | -
Aspartate 1-Decarboxylase | L-aspartate(1-) + proton => beta-alanine + carbon dioxide | cytosol | 4.1.1.11, 4.1.1.15 | g.23344.CDS.4133 or (g.23344.CDS.4089 or g.23344.CDS.204) | -
Beta-Aminopropion Aldehyde:NAD+ Oxidoreductase | beta-Aminopropion aldehyde + Water + Nicotinamide adenine dinucleotide => beta-alanine + 2 proton + Nicotinamide adenine dinucleotide - reduced | cytosol | - | g.23344.CDS.1352 or g.23344.CDS.226 or g.23344.CDS.1916 or g.23344.CDS.1434 | -

Genes: g.23344.CDS.1434, g.23344.CDS.1916, g.23344.CDS.1352, g.23344.CDS.226, g.23344.CDS.733, g.23344.CDS.4133, g.23344.CDS.4089, g.23344.CDS.204

Subsystem: beta-Alanine metabolism